One subsystem of AGORA2 Streptococcus mutans NLML1, a genome-scale metabolic model of Streptococcus mutans NLML1, version 2.01: 132 reactions and 47 genes.

1. 14-methyl-hexa-decanoyl-ACP[acyl-carrier-protein] transferase, EC 2.3.1.180
   14-methyl-hexa-decanoyl-ACP + CoA ⇌ acyl carrier protein + fa12coa,Anteiso-C17:0 CoA Anteisoheptadecanoyl-CoA  (cytosol)
   Genes: SMU89_RS01620 or SMU89_RS09105 or WP_002275717.1 or SMU89_RS01615 or SMU89_RS07850 or SMU89_RS09110 or SMU89_RS07875 or SMU89_RS05370 or WP_002275939.1 or SMU89_RS09115 or SMU89_RS09130 or SMU89_RS07880 or SMU89_RS01595

2. 2-methylbutanoyl-CoA[acyl-carrier-protein] transferase, EC 2.3.1.180
   2-methylbutanoyl-CoA(4-) + acyl carrier protein ⇌ 2-methylbutanoyl-ACP,2-methylbutyryl-ACP + CoA  (cytosol)
   Genes: SMU89_RS07875 or SMU89_RS09110 or SMU89_RS05370 or SMU89_RS09130 or SMU89_RS07880 or SMU89_RS09115 or WP_002275939.1 or SMU89_RS01595 or SMU89_RS01620 or SMU89_RS09105 or SMU89_RS01615 or WP_002275717.1 or SMU89_RS07850

3. 12-methyl-tetra-decanoyl-ACP[acyl-carrier-protein] transferase, EC 2.3.1.180
   12-methyl-tetra-decanoyl-ACP + CoA ⇌ acyl carrier protein + fa4coa,Anteiso-C15:0 CoA Anteisopentadecanoyl-CoA  (cytosol)
   Genes: SMU89_RS07875 or SMU89_RS09110 or SMU89_RS05370 or SMU89_RS09130 or SMU89_RS07880 or SMU89_RS09115 or WP_002275939.1 or SMU89_RS01595 or SMU89_RS01620 or SMU89_RS09105 or WP_002275717.1 or SMU89_RS01615 or SMU89_RS07850

4. 2-methylpropionyl-CoA[acyl-carrier-protein] transferase, EC 2.3.1.180
   acyl carrier protein + isobutyryl-CoA(4-) ⇌ 2-methylpropionyl-ACP,isobutyryl-ACP + CoA  (cytosol)
   Genes: SMU89_RS01595 or SMU89_RS07880 or SMU89_RS09130 or WP_002275939.1 or SMU89_RS09115 or SMU89_RS05370 or SMU89_RS07875 or SMU89_RS09110 or SMU89_RS07850 or WP_002275717.1 or SMU89_RS01615 or SMU89_RS09105 or SMU89_RS01620

5. 14-methyl-pentadecanoyl-ACP[acyl-carrier-protein] transferase, EC 2.3.1.180
   14-methyl-pentadecanoyl-ACP + CoA ⇌ acyl carrier protein + fa6coa,Iso-C16:0 CoA Isohexadecanoyl-CoA  (cytosol)
   Genes: WP_002275939.1 or SMU89_RS09115 or SMU89_RS07880 or SMU89_RS09130 or SMU89_RS01595 or SMU89_RS07875 or SMU89_RS09110 or SMU89_RS05370 or SMU89_RS01615 or WP_002275717.1 or SMU89_RS07850 or SMU89_RS01620 or SMU89_RS09105

6. 15-methyl-hexa-decanoyl-ACP[acyl-carrier-protein] transferase, EC 2.3.1.180
   15-methyl-hexa-decanoyl-ACP + CoA ⇌ acyl carrier protein + fa11coa, Iso-C17:0 CoA Isoheptadecanoyl-CoA  (cytosol)
   Genes: SMU89_RS07875 or SMU89_RS09110 or SMU89_RS05370 or SMU89_RS09115 or WP_002275939.1 or SMU89_RS07880 or SMU89_RS09130 or SMU89_RS01595 or SMU89_RS01620 or SMU89_RS09105 or WP_002275717.1 or SMU89_RS01615 or SMU89_RS07850

7. 13-methyl-tetra-decanoyl-ACP[acyl-carrier-protein] transferase, EC 2.3.1.180
   13-methyl-tetra-decanoyl-ACP + CoA ⇌ acyl carrier protein + fa3coa,Iso-C15:0 CoA Isopentadecanoyl-CoA  (cytosol)
   Genes: SMU89_RS01615 or WP_002275717.1 or SMU89_RS07850 or SMU89_RS01620 or SMU89_RS09105 or SMU89_RS09130 or SMU89_RS07880 or WP_002275939.1 or SMU89_RS09115 or SMU89_RS01595 or SMU89_RS07875 or SMU89_RS09110 or SMU89_RS05370

8. 12-methyl-tridecanoyl-ACP[acyl-carrier-protein] transferase, EC 2.3.1.180
   12-methyl-tridecanoyl-ACP + CoA ⇌ acyl carrier protein + fa1coa,Iso-C14:0 CoA Isotetradecanoyl-CoA  (cytosol)
   Genes: SMU89_RS07875 or SMU89_RS09110 or SMU89_RS05370 or SMU89_RS09115 or WP_002275939.1 or SMU89_RS09130 or SMU89_RS07880 or SMU89_RS01595 or SMU89_RS01620 or SMU89_RS09105 or SMU89_RS01615 or WP_002275717.1 or SMU89_RS07850

9. 3-methylbutanoyl-CoA[acyl-carrier-protein] transferase, EC 2.3.1.180
   acyl carrier protein + Isovaleryl-CoA ⇌ 3-methylbutanoyl-ACP,isovaleryl-ACP + CoA  (cytosol)
   Genes: WP_002275717.1 or SMU89_RS01615 or SMU89_RS07850 or SMU89_RS01620 or SMU89_RS09105 or SMU89_RS09115 or WP_002275939.1 or SMU89_RS09130 or SMU89_RS07880 or SMU89_RS01595 or SMU89_RS09110 or SMU89_RS07875 or SMU89_RS05370

10. Malonyl CoAacyl carrier protein S malonyltransferase
   acyl carrier protein + Malonyl-CoA → CoA + Malonyl-[acyl-carrier protein]  (cytosol)
   Genes: SMU89_RS07850 or SMU89_RS01615 or WP_002275717.1 or SMU89_RS09105 or SMU89_RS01620 or SMU89_RS01595 or SMU89_RS09115 or WP_002275939.1 or SMU89_RS09130 or SMU89_RS07880 or SMU89_RS05370 or SMU89_RS09110 or SMU89_RS07875

11. hexadecanoyl-ACP[acyl-carrier-protein] transferase, EC 2.3.1.180
   CoA + Palmitoyl-ACP (n-C16:0ACP) ⇌ acyl carrier protein + Palmitoyl-CoA (n-C16:0CoA)  (cytosol)
   Genes: SMU89_RS09105 or SMU89_RS01620 or SMU89_RS07850 or WP_002275717.1 or SMU89_RS01615 or SMU89_RS05370 or SMU89_RS07875 or SMU89_RS09110 or SMU89_RS01595 or SMU89_RS09115 or WP_002275939.1 or SMU89_RS09130 or SMU89_RS07880

12. stearyl-ACP[acyl-carrier-protein] transferase, EC 2.3.1.180
   CoA + Octadecanoyl-ACP (n-C18:0ACP) ⇌ acyl carrier protein + Stearoyl-CoA (n-C18:0CoA)  (cytosol)
   Genes: SMU89_RS09115 or WP_002275939.1 or SMU89_RS09130 or SMU89_RS07880 or SMU89_RS01595 or SMU89_RS09110 or SMU89_RS07875 or SMU89_RS05370 or SMU89_RS01615 or WP_002275717.1 or SMU89_RS07850 or SMU89_RS01620 or SMU89_RS09105

13. tetradecanoyl-ACP[acyl-carrier-protein] transferase, EC 2.3.1.180
   CoA + Myristoyl-ACP (n-C14:0ACP) ⇌ acyl carrier protein + Tetradecanoyl-CoA (n-C14:0CoA)  (cytosol)
   Genes: SMU89_RS01620 or SMU89_RS09105 or SMU89_RS01615 or WP_002275717.1 or SMU89_RS07850 or SMU89_RS07875 or SMU89_RS09110 or SMU89_RS05370 or SMU89_RS09115 or WP_002275939.1 or SMU89_RS07880 or SMU89_RS09130 or SMU89_RS01595

14. myristoyl-1-acylglycerol-3-phosphate O-acyltransferase, EC 2.3.1.51
   1-tetradecanoyl-sn-glycerol 3-phosphate + Tetradecanoyl-CoA (n-C14:0CoA) → CoA + 1,2-ditetradecanoyl-sn-glycerol 3-phosphate  (cytosol)
   Genes: I6L88_RS06015 [WP_002267103.1] or SMU89_RS03055

15. CDP-diacylglycerol synthetase (n-C14:0), EC 2.7.7.41
   CTP + H+ + 1,2-ditetradecanoyl-sn-glycerol 3-phosphate → CDP-1,2-ditetradecanoylglycerol + Diphosphate  (cytosol)
   Genes: WP_002268131.1 or SMU89_RS06645

16. Phosphatidylglycerol synthase (n-C14:0), EC 2.7.8.5
   CDP-1,2-ditetradecanoylglycerol + Glycerol 3-phosphate → CMP + H+ + Phosphatidylglycerophosphate (ditetradecanoyl, n-C14:0)  (cytosol)
   Genes: WP_002275573.1 or SMU89_RS07520

17. phosphatidylglycerol phosphate phosphatase (n-C14:0), EC 3.1.3.27
   H2O + Phosphatidylglycerophosphate (ditetradecanoyl, n-C14:0) → Phosphatidylglycerol (ditetradecanoyl, n-C14:0) + phosphate  (cytosol)
   Genes: SMU89_RS04405

18. myristoyl-cardiolipin synthase, EC 2.7.8.-
   2 Phosphatidylglycerol (ditetradecanoyl, n-C14:0) ⇌ cardiolipin (tetratetradecanoyl, n-C14:0) + Glycerol  (cytosol)
   Genes: SMU89_RS07920

19. palmitoyl-cardiolipin synthase, EC 2.7.8.-
   2 Phosphatidylglycerol (dihexadecanoyl, n-C16:0) ⇌ cardiolipin (tetrahexadecanoyl, n-C16:0) + Glycerol  (cytosol)
   Genes: SMU89_RS07920

20. stearoyl-cardiolipin synthase, EC 2.7.8.-
   2 Phosphatidylglycerol (dioctadecanoyl, n-C18:0) ⇌ cardiolipin (tetraoctadecanoyl, n-C18:0) + Glycerol  (cytosol)
   Genes: SMU89_RS07920

21. anteisopentadecanoyl-cardiolipin synthase, EC 2.7.8.-
   2 Phosphatidylglycerol (12-methyl-tetradecanoyl, anteiso-C15) ⇌ cardiolipin (12-methyl-tetradecanoyl, anteiso-C15) + Glycerol  (cytosol)
   Genes: SMU89_RS07920

22. anteisoheptadecanoyl-cardiolipin synthase, EC 2.7.8.-
   2 Phosphatidylglycerol (14-methyl-hexadecanoyl, anteiso-C17) ⇌ cardiolipin (14-methyl-hexadecanoyl, anteiso-C17) + Glycerol  (cytosol)
   Genes: SMU89_RS07920

23. isotetradecanoyl-cardiolipin synthase, EC 2.7.8.-
   2 Phosphatidylglycerol (12-methyltridecanoyl, iso-C14) ⇌ cardiolipin (12-methyl-tridecanoyl, iso-C14) + Glycerol  (cytosol)
   Genes: SMU89_RS07920

24. isopentadecanoyl-cardiolipin synthase, EC 2.7.8.-
   2 Phosphatidylglycerol (13-methyltetradecanoyl, iso-C15) ⇌ cardiolipin (13-methyl-tetradecanoyl, iso-C15) + Glycerol  (cytosol)
   Genes: SMU89_RS07920

25. isohexadecanoyl-cardiolipin synthase, EC 2.7.8.-
   2 Phosphatidylglycerol (14-methylpentadecanoyl, iso-C16) ⇌ cardiolipin (14-methyl-pentadecanoyl, iso-C16) + Glycerol  (cytosol)
   Genes: SMU89_RS07920

26. isoheptadecanoyl-cardiolipin synthase, EC 2.7.8.-
   2 Phosphatidylglycerol (15-methyl-hexadecanoyl, iso-C17) ⇌ cardiolipin (15-methyl-hexadecanoyl, iso-C17) + Glycerol  (cytosol)
   Genes: SMU89_RS07920

27. Glycerol dehydrogenase, EC 1.1.1.6
   Glycerol + NAD+ → glycerone + H+ + NADH  (cytosol)
   Genes: (SMU89_RS01480 or SMU89_RS05220 or WP_002275576.1 or WP_002275583.1) or (SMU89_RS01480 or SMU89_RS05220 or WP_002275576.1 or WP_002275583.1)

28. stearoyl-1-acylglycerol-3-phosphate O-acyltransferase, EC 2.3.1.51
   1-octadecanoyl-sn-glycerol 3-phosphate + Stearoyl-CoA (n-C18:0CoA) → CoA + 1,2-dioctadecanoyl-sn-glycerol 3-phosphate  (cytosol)
   Genes: SMU89_RS03055 or I6L88_RS06015 [WP_002267103.1]

29. CDP-diacylglycerol synthetase (n-C18:0), EC 2.7.7.41
   CTP + H+ + 1,2-dioctadecanoyl-sn-glycerol 3-phosphate → CDP-1,2-dioctadecanoylglycerol + Diphosphate  (cytosol)
   Genes: SMU89_RS06645 or WP_002268131.1

30. Phosphatidylglycerol synthase (n-C18:0), EC 2.7.8.5
   CDP-1,2-dioctadecanoylglycerol + Glycerol 3-phosphate → CMP + H+ + Phosphatidylglycerophosphate (dioctadecanoyl, n-C18:0)  (cytosol)
   Genes: WP_002275573.1 or SMU89_RS07520

31. phosphatidylglycerol phosphate phosphatase (n-C18:0), EC 3.1.3.27
   H2O + Phosphatidylglycerophosphate (dioctadecanoyl, n-C18:0) → Phosphatidylglycerol (dioctadecanoyl, n-C18:0) + phosphate  (cytosol)
   Genes: SMU89_RS04405

32. Phosphatidylserine syntase (n-C18:0), EC 2.7.8.8
   CDP-1,2-dioctadecanoylglycerol + L-serine → CMP + H+ + phosphatidylserine (dioctadecanoyl, n-C18:0)  (cytosol)

33. Phosphatidylserine decarboxylase (n-C18:0), EC 4.1.1.65
   H+ + phosphatidylserine (dioctadecanoyl, n-C18:0) → CO2 + phosphatidylethanolamine (dioctadecanoyl, n-C18:0)  (cytosol)

34. Phosphatidate phosphatase (n-C18:0), EC 3.1.3.4
   H2O + 1,2-dioctadecanoyl-sn-glycerol 3-phosphate → 1,2-Diacyl-sn-glycerol (dioctadecanoyl, n-C18:0) + phosphate  (cytosol)

35. diacylglycerol kinase (n-C18:0), EC 2.7.1.107
   1,2-Diacyl-sn-glycerol (dioctadecanoyl, n-C18:0) + ATP → ADP + H+ + 1,2-dioctadecanoyl-sn-glycerol 3-phosphate  (cytosol)
   Genes: SMU89_RS07165 or WP_002275908.1

36. palmitoyl-1-acylglycerol-3-phosphate O-acyltransferase, EC 2.3.1.51
   1-hexadecanoyl-sn-glycerol 3-phosphate + Palmitoyl-CoA (n-C16:0CoA) → CoA + 1,2-dihexadecanoyl-sn-glycerol 3-phosphate  (cytosol)
   Genes: I6L88_RS06015 [WP_002267103.1] or SMU89_RS03055

37. CDP-diacylglycerol synthetase (n-C16:0), EC 2.7.7.41
   CTP + H+ + 1,2-dihexadecanoyl-sn-glycerol 3-phosphate → CDP-1,2-dihexadecanoylglycerol + Diphosphate  (cytosol)
   Genes: SMU89_RS06645 or WP_002268131.1

38. Phosphatidylglycerol synthase (n-C16:0), EC 2.7.8.5
   CDP-1,2-dihexadecanoylglycerol + Glycerol 3-phosphate → CMP + H+ + Phosphatidylglycerophosphate (dihexadecanoyl, n-C16:0)  (cytosol)
   Genes: SMU89_RS07520 or WP_002275573.1

39. phosphatidylglycerol phosphate phosphatase (n-C16:0), EC 3.1.3.27
   H2O + Phosphatidylglycerophosphate (dihexadecanoyl, n-C16:0) → Phosphatidylglycerol (dihexadecanoyl, n-C16:0) + phosphate  (cytosol)
   Genes: SMU89_RS04405

40. isotetradecanoyl-1-acylglycerol-3-phosphate O-acyltransferase, EC 2.3.1.51
   1-isotetradecanoyl-sn-glycerol 3-phosphate (12-methyl-tridecanoyl, iso-C14) + fa1coa,Iso-C14:0 CoA Isotetradecanoyl-CoA → CoA + H+ + 1,2-diisotetradecanoyl-sn-glycerol 3-phosphate (12-methyl-tridecanoyl, iso-C14)  (cytosol)
   Genes: SMU89_RS03055 or I6L88_RS06015 [WP_002267103.1]

41. isotetradecanoyl-phosphatidate cytidylyltransferase, EC 2.7.7.41
   CTP + H+ + 1,2-diisotetradecanoyl-sn-glycerol 3-phosphate (12-methyl-tridecanoyl, iso-C14) → CDP-1,2-diisotetradecanoylglycerol (12-methyl-tridecanoyl, iso-C14) + Diphosphate  (cytosol)
   Genes: SMU89_RS06645 or WP_002268131.1

42. isotetradecanoyl-CDPdiacylglycerolsn-glycerol-3-phosphate 3-phosphatidyltransferase, EC 2.7.8.5
   CDP-1,2-diisotetradecanoylglycerol (12-methyl-tridecanoyl, iso-C14) + Glycerol 3-phosphate → CMP + H+ + Phosphatidylglycerophosphate (12-methyltridecanoyl, iso-C14)  (cytosol)
   Genes: SMU89_RS07520 or WP_002275573.1

43. isotetradecanoyl-Phosphatidylglycerophosphate phosphohydrolase, EC 3.1.3.27
   H2O + Phosphatidylglycerophosphate (12-methyltridecanoyl, iso-C14) → Phosphatidylglycerol (12-methyltridecanoyl, iso-C14) + phosphate  (cytosol)
   Genes: SMU89_RS04405

44. isotetradecanoyl-glycerol-3-phosphate O-acyltransferase, EC 2.3.1.15
   Glycerol 3-phosphate + H+ + fa1coa,Iso-C14:0 CoA Isotetradecanoyl-CoA → 1-isotetradecanoyl-sn-glycerol 3-phosphate (12-methyl-tridecanoyl, iso-C14) + CoA  (cytosol)
   Genes: WP_002268210.1 or (SMU89_RS01040 and SMU89_RS00380)

45. isopentadecanoyl-1-acylglycerol-3-phosphate O-acyltransferase, EC 2.3.1.51
   1-isopentadecanoyl-sn-glycerol 3-phosphate (13-methyl-tetradecanoyl, iso-C15) + fa3coa,Iso-C15:0 CoA Isopentadecanoyl-CoA → CoA + H+ + 1,2-diisopentadecanoyl-sn-glycerol 3-phosphate (13-methyl-tetradecanoyl, iso-C15)  (cytosol)
   Genes: SMU89_RS03055 or I6L88_RS06015 [WP_002267103.1]

46. isopentadecanoyl-phosphatidate cytidylyltransferase, EC 2.7.7.41
   CTP + H+ + 1,2-diisopentadecanoyl-sn-glycerol 3-phosphate (13-methyl-tetradecanoyl, iso-C15) → CDP-1,2-diisopentadecanoylglycerol (13-methyl-tetradecanoyl, iso-C15) + Diphosphate  (cytosol)
   Genes: WP_002268131.1 or SMU89_RS06645

47. isopentadecanoyl-CDPdiacylglycerolsn-glycerol-3-phosphate 3-phosphatidyltransferase, EC 2.7.8.5
   CDP-1,2-diisopentadecanoylglycerol (13-methyl-tetradecanoyl, iso-C15) + Glycerol 3-phosphate → CMP + H+ + Phosphatidylglycerophosphate (13-methyltetradecanoyl, iso-C15)  (cytosol)
   Genes: SMU89_RS07520 or WP_002275573.1

48. isopentadecanoyl-Phosphatidylglycerophosphate phosphohydrolase, EC 3.1.3.27
   H2O + Phosphatidylglycerophosphate (13-methyltetradecanoyl, iso-C15) → Phosphatidylglycerol (13-methyltetradecanoyl, iso-C15) + phosphate  (cytosol)
   Genes: SMU89_RS04405

49. isopentadecanoyl-glycerol-3-phosphate O-acyltransferase, EC 2.3.1.15
   Glycerol 3-phosphate + H+ + fa3coa,Iso-C15:0 CoA Isopentadecanoyl-CoA → 1-isopentadecanoyl-sn-glycerol 3-phosphate (13-methyl-tetradecanoyl, iso-C15) + CoA  (cytosol)
   Genes: WP_002268210.1 or (SMU89_RS00380 and SMU89_RS01040)

50. isoheptadecanoyl-1-acylglycerol-3-phosphate O-acyltransferase, EC 2.3.1.51
   1-isoheptadecanoyl-sn-glycerol 3-phosphate (15-methyl-hexadecanoyl, iso-C17) + fa11coa, Iso-C17:0 CoA Isoheptadecanoyl-CoA → CoA + 1,2-diisoheptadecanoyl-sn-glycerol 3-phosphate (15-methyl-hexadecanoyl, iso-C17)  (cytosol)
   Genes: I6L88_RS06015 [WP_002267103.1] or SMU89_RS03055

51. isoheptadecanoyl-phosphatidate cytidylyltransferase, EC 2.7.7.41
   CTP + H+ + 1,2-diisoheptadecanoyl-sn-glycerol 3-phosphate (15-methyl-hexadecanoyl, iso-C17) → CDP-1,2-diisoheptadecanoylglycerol (15-methyl-hexadecanoyl, iso-C17) + Diphosphate  (cytosol)
   Genes: WP_002268131.1 or SMU89_RS06645

52. isoheptadecanoyl-CDPdiacylglycerolsn-glycerol-3-phosphate 3-phosphatidyltransferase, EC 2.7.8.5
   CDP-1,2-diisoheptadecanoylglycerol (15-methyl-hexadecanoyl, iso-C17) + Glycerol 3-phosphate → CMP + H+ + Phosphatidylglycerophosphate (15-methyl-hexadecanoyl, iso-C17)  (cytosol)
   Genes: WP_002275573.1 or SMU89_RS07520

53. isoheptadecanoyl-Phosphatidylglycerophosphate phosphohydrolase, EC 3.1.3.27
   H2O + Phosphatidylglycerophosphate (15-methyl-hexadecanoyl, iso-C17) → Phosphatidylglycerol (15-methyl-hexadecanoyl, iso-C17) + phosphate  (cytosol)
   Genes: SMU89_RS04405

54. isoheptadecanoyl-CDPdiacylglycerol-serine O-phosphatidyltransferase, EC 2.7.8.8
   CDP-1,2-diisoheptadecanoylglycerol (15-methyl-hexadecanoyl, iso-C17) + L-serine → CMP + H+ + Phosphatidylserine (15-methyl-hexadecanoyl, iso-C17)  (cytosol)

55. isoheptadecanoyl-phosphatidylserine decarboxylase, EC 4.1.1.65
   H+ + Phosphatidylserine (15-methyl-hexadecanoyl, iso-C17) → CO2 + Phosphatidylethanolamine (15-methyl-hexadecanoyl, iso-C17)  (cytosol)

56. isoheptadecanoyl-phosphatidic acid phosphatase, EC 3.1.3.4
   H2O + 1,2-diisoheptadecanoyl-sn-glycerol 3-phosphate (15-methyl-hexadecanoyl, iso-C17) → 1,2-Diisoheptadecanoyl-sn-glycerol + phosphate  (cytosol)

57. isoheptadecanoyl-Diacylglycerol kinase, EC 2.7.1.107
   1,2-Diisoheptadecanoyl-sn-glycerol + ATP → ADP + H+ + 1,2-diisoheptadecanoyl-sn-glycerol 3-phosphate (15-methyl-hexadecanoyl, iso-C17)  (cytosol)
   Genes: SMU89_RS07165 or WP_002275908.1

58. isoheptadecanoyl-glycerol-3-phosphate O-acyltransferase, EC 2.3.1.15
   Glycerol 3-phosphate + fa11coa, Iso-C17:0 CoA Isoheptadecanoyl-CoA → 1-isoheptadecanoyl-sn-glycerol 3-phosphate (15-methyl-hexadecanoyl, iso-C17) + CoA  (cytosol)
   Genes: WP_002268210.1 or (SMU89_RS01040 and SMU89_RS00380)

59. isohexadecanoyl-1-acylglycerol-3-phosphate O-acyltransferase, EC 2.3.1.51
   1-isohexadecanoyl-sn-glycerol 3-phosphate (14-methyl-pentadecanoyl, iso-C16) + fa6coa,Iso-C16:0 CoA Isohexadecanoyl-CoA → CoA + H+ + 1,2-diisohexadecanoyl-sn-glycerol 3-phosphate (14-methyl-pentadecanoyl, iso-C16)  (cytosol)
   Genes: SMU89_RS03055 or I6L88_RS06015 [WP_002267103.1]

60. isohexadecanoyl-phosphatidate cytidylyltransferase, EC 2.7.7.41
   CTP + H+ + 1,2-diisohexadecanoyl-sn-glycerol 3-phosphate (14-methyl-pentadecanoyl, iso-C16) → CDP-1,2-diisohexadecanoylglycerol (14-methyl-pentadecanoyl, iso-C16) + Diphosphate  (cytosol)
   Genes: WP_002268131.1 or SMU89_RS06645

61. isohexadecanoyl-CDPdiacylglycerolsn-glycerol-3-phosphate 3-phosphatidyltransferase, EC 2.7.8.5
   CDP-1,2-diisohexadecanoylglycerol (14-methyl-pentadecanoyl, iso-C16) + Glycerol 3-phosphate → CMP + H+ + Phosphatidylglycerophosphate (14-methylpentadecanoyl, iso-C16)  (cytosol)
   Genes: WP_002275573.1 or SMU89_RS07520

62. isohexadecanoyl-Phosphatidylglycerophosphate phosphohydrolase, EC 3.1.3.27
   H2O + Phosphatidylglycerophosphate (14-methylpentadecanoyl, iso-C16) → Phosphatidylglycerol (14-methylpentadecanoyl, iso-C16) + phosphate  (cytosol)
   Genes: SMU89_RS04405

63. isohexadecanoyl-glycerol-3-phosphate O-acyltransferase, EC 2.3.1.15
   Glycerol 3-phosphate + H+ + fa6coa,Iso-C16:0 CoA Isohexadecanoyl-CoA → 1-isohexadecanoyl-sn-glycerol 3-phosphate (14-methyl-pentadecanoyl, iso-C16) + CoA  (cytosol)
   Genes: WP_002268210.1 or (SMU89_RS00380 and SMU89_RS01040)

64. anteisopentadecanoyl-1-acylglycerol-3-phosphate O-acyltransferase, EC 2.3.1.51
   1-anteisopentadecanoyl-sn-glycerol 3-phosphate (12-methyl-tetradecanoyl, anteiso-C15) + fa4coa,Anteiso-C15:0 CoA Anteisopentadecanoyl-CoA → CoA + H+ + 1,2-dianteisopentadecanoyl-sn-glycerol 3-phosphate (12-methyl-tetradecanoyl, anteiso-C15)  (cytosol)
   Genes: SMU89_RS03055 or I6L88_RS06015 [WP_002267103.1]

65. anteisopentadecanoyl-phosphatidate cytidylyltransferase, EC 2.7.7.41
   CTP + H+ + 1,2-dianteisopentadecanoyl-sn-glycerol 3-phosphate (12-methyl-tetradecanoyl, anteiso-C15) → CDP-1,2-dianteisopentadecanoylglycerol (12-methyl-tetradecanoyl, anteiso-C15) + Diphosphate  (cytosol)
   Genes: WP_002268131.1 or SMU89_RS06645

66. anteisopentadecanoyl-CDPdiacylglycerolsn-glycerol-3-phosphate 3-phosphatidyltransferase, EC 2.7.8.5
   CDP-1,2-dianteisopentadecanoylglycerol (12-methyl-tetradecanoyl, anteiso-C15) + Glycerol 3-phosphate → CMP + H+ + Phosphatidylglycerophosphate (12-methyl-tetradecanoyl, anteiso-C15)  (cytosol)
   Genes: SMU89_RS07520 or WP_002275573.1

67. anteisopentadecanoyl-Phosphatidylglycerophosphate phosphohydrolase, EC 3.1.3.27
   H2O + Phosphatidylglycerophosphate (12-methyl-tetradecanoyl, anteiso-C15) → Phosphatidylglycerol (12-methyl-tetradecanoyl, anteiso-C15) + phosphate  (cytosol)
   Genes: SMU89_RS04405

68. anteisopentadecanoyl-glycerol-3-phosphate O-acyltransferase, EC 2.3.1.15
   fa4coa,Anteiso-C15:0 CoA Anteisopentadecanoyl-CoA + Glycerol 3-phosphate + H+ → 1-anteisopentadecanoyl-sn-glycerol 3-phosphate (12-methyl-tetradecanoyl, anteiso-C15) + CoA  (cytosol)
   Genes: WP_002268210.1 or (SMU89_RS00380 and SMU89_RS01040)

69. anteisoheptadecanoyl-1-acylglycerol-3-phosphate O-acyltransferase, EC 2.3.1.51
   1-anteisoheptadecanoyl-sn-glycerol 3-phosphate (14-methyl-hexadecanoyl, anteiso-C17) + fa12coa,Anteiso-C17:0 CoA Anteisoheptadecanoyl-CoA → CoA + 1,2-dianteisoheptadecanoyl-sn-glycerol 3-phosphate (14-methyl-hexadecanoyl, anteiso-C17)  (cytosol)
   Genes: I6L88_RS06015 [WP_002267103.1] or SMU89_RS03055

70. anteisoheptadecanoyl-phosphatidate cytidylyltransferase, EC 2.7.7.41
   CTP + H+ + 1,2-dianteisoheptadecanoyl-sn-glycerol 3-phosphate (14-methyl-hexadecanoyl, anteiso-C17) → CDP-1,2-dianteisoheptadecanoylglycerol (14-methyl-hexadecanoyl, anteiso-C17) + Diphosphate  (cytosol)
   Genes: SMU89_RS06645 or WP_002268131.1

71. anteisoheptadecanoyl-CDPdiacylglycerolsn-glycerol-3-phosphate 3-phosphatidyltransferase, EC 2.7.8.5
   CDP-1,2-dianteisoheptadecanoylglycerol (14-methyl-hexadecanoyl, anteiso-C17) + Glycerol 3-phosphate → CMP + H+ + Phosphatidylglycerophosphate (14-methyl-hexadecanoyl, anteiso-C17)  (cytosol)
   Genes: SMU89_RS07520 or WP_002275573.1

72. anteisoheptadecanoyl-Phosphatidylglycerophosphate phosphohydrolase, EC 3.1.3.27
   H2O + Phosphatidylglycerophosphate (14-methyl-hexadecanoyl, anteiso-C17) → Phosphatidylglycerol (14-methyl-hexadecanoyl, anteiso-C17) + phosphate  (cytosol)
   Genes: SMU89_RS04405

73. anteisoheptadecanoyl-CDPdiacylglycerol-serine O-phosphatidyltransferase, EC 2.7.8.8
   CDP-1,2-dianteisoheptadecanoylglycerol (14-methyl-hexadecanoyl, anteiso-C17) + L-serine → CMP + H+ + Phosphatidylserine (14-methyl-hexadecanoyl, anteiso-C17)  (cytosol)

74. anteisoheptadecanoyl-phosphatidylserine decarboxylase, EC 4.1.1.65
   H+ + Phosphatidylserine (14-methyl-hexadecanoyl, anteiso-C17) → CO2 + Phosphatidylethanolamine (14-methyl-hexadecanoyl, anteiso-C17)  (cytosol)

75. anteisoheptadecanoyl-phosphatidic acid phosphatase, EC 3.1.3.4
   H2O + 1,2-dianteisoheptadecanoyl-sn-glycerol 3-phosphate (14-methyl-hexadecanoyl, anteiso-C17) → 1,2-Dianteisoheptadecanoyl-sn-glycerol + phosphate  (cytosol)

76. anteisoheptadecanoyl-UDP-glucosyltransferase (monoglucosyl)
   1,2-Dianteisoheptadecanoyl-sn-glycerol + UDPglucose ⇌ H+ + Monoglucosyl-1,2 dianteisoheptadecanoylglycerol + UDP  (cytosol)

77. anteisoheptadecanoyl-UDP-glucosyltransferase (diglucosyl)
   Monoglucosyl-1,2 dianteisoheptadecanoylglycerol + UDPglucose ⇌ Diglucosyl-1,2 dianteisoheptadecanoylglycerol + H+ + UDP  (cytosol)

78. anteisoheptadecanoyl-Diacylglycerol kinase, EC 2.7.1.107
   1,2-Dianteisoheptadecanoyl-sn-glycerol + ATP → ADP + H+ + 1,2-dianteisoheptadecanoyl-sn-glycerol 3-phosphate (14-methyl-hexadecanoyl, anteiso-C17)  (cytosol)
   Genes: WP_002275908.1 or SMU89_RS07165

79. anteisoheptadecanoyl-glycerol-3-phosphate O-acyltransferase, EC 2.3.1.15
   fa12coa,Anteiso-C17:0 CoA Anteisoheptadecanoyl-CoA + Glycerol 3-phosphate → 1-anteisoheptadecanoyl-sn-glycerol 3-phosphate (14-methyl-hexadecanoyl, anteiso-C17) + CoA  (cytosol)
   Genes: WP_002268210.1 or (SMU89_RS00380 and SMU89_RS01040)

80. apolipoprotein N acyl transferase, EC 2.3.1.-
   Acetyl-CoA + H2O + 2,3,4,5-Tetrahydrodipicolinate ⇌ N Acetyl L 2 amino 6 oxopimelate + CoA  (cytosol)
   Genes: 857114.3.1748.peg

81. 6-carboxyhexanoate-CoA ligase, EC 6.2.1.14
   ATP + CoA + Pimelate → AMP + Pimeloyl-CoA + Diphosphate  (cytosol)

82. diacylglycerol kinase (n-C12:0), EC 2.7.1.107
   1,2-Diacyl-sn-glycerol (didodecanoyl, n-C12:0) + ATP → ADP + H+ + 1,2-didodecanoyl-sn-glycerol 3-phosphate  (cytosol)
   Genes: WP_002275908.1 or SMU89_RS07165

83. CDP-diacylglycerol synthetase (n-C12:0), EC 2.7.7.41
   CTP + H+ + 1,2-didodecanoyl-sn-glycerol 3-phosphate → CDP-1,2-didodecanoylglycerol + Diphosphate  (cytosol)
   Genes: WP_002268131.1 or SMU89_RS06645

84. Phosphatidylglycerol synthase (n-C12:0), EC 2.7.8.5
   CDP-1,2-didodecanoylglycerol + Glycerol 3-phosphate → CMP + H+ + Phosphatidylglycerophosphate (didodecanoyl, n-C12:0)  (cytosol)
   Genes: WP_002275573.1 or SMU89_RS07520

85. phosphatidylglycerol phosphate phosphatase (n-C14:0), EC 3.1.3.27
   H2O + Phosphatidylglycerophosphate (didodecanoyl, n-C12:0) → Phosphatidylglycerol (didodecanoyl, n-C12:0) + phosphate  (cytosol)
   Genes: SMU89_RS04405

86. diacylglycerol kinase (n-C14:0), EC 2.7.1.107
   1,2-Diacyl-sn-glycerol (ditetradecanoyl, n-C14:0) + ATP → ADP + H+ + 1,2-ditetradecanoyl-sn-glycerol 3-phosphate  (cytosol)
   Genes: WP_002275908.1 or SMU89_RS07165

87. diacylglycerol kinase (n-C14:1), EC 2.7.1.107
   1,2-Diacyl-sn-glycerol (ditetradec-7-enoyl, n-C14:1) + ATP → ADP + H+ + 1,2-ditetradec-7-enoyl-sn-glycerol 3-phosphate  (cytosol)
   Genes: SMU89_RS07165 or WP_002275908.1

88. CDP-diacylglycerol synthetase (n-C14:1), EC 2.7.7.41
   CTP + H+ + 1,2-ditetradec-7-enoyl-sn-glycerol 3-phosphate → CDP-1,2-ditetradec-7-enoylglycerol + Diphosphate  (cytosol)
   Genes: SMU89_RS06645 or WP_002268131.1

89. Phosphatidylglycerol synthase (n-C14:1), EC 2.7.8.5
   CDP-1,2-ditetradec-7-enoylglycerol + Glycerol 3-phosphate → CMP + H+ + Phosphatidylglycerophosphate (ditetradec-7-enoyl, n-C14:1)  (cytosol)
   Genes: WP_002275573.1 or SMU89_RS07520

90. phosphatidylglycerol phosphate phosphatase (n-C14:1), EC 3.1.3.27
   H2O + Phosphatidylglycerophosphate (ditetradec-7-enoyl, n-C14:1) → Phosphatidylglycerol (ditetradec-7-enoyl, n-C14:1) + phosphate  (cytosol)
   Genes: SMU89_RS04405

91. diacylglycerol kinase (n-C16:0), EC 2.7.1.107
   1,2-Diacyl-sn-glycerol (dihexadecanoyl, n-C16:0) + ATP → ADP + H+ + 1,2-dihexadecanoyl-sn-glycerol 3-phosphate  (cytosol)
   Genes: WP_002275908.1 or SMU89_RS07165

92. diacylglycerol kinase (n-C16:1), EC 2.7.1.107
   1,2-Diacyl-sn-glycerol (dihexadec-9-enoyl, n-C16:1) + ATP → ADP + H+ + 1,2-dihexadec-9-enoyl-sn-glycerol 3-phosphate  (cytosol)
   Genes: WP_002275908.1 or SMU89_RS07165

93. CDP-diacylglycerol synthetase (n-C16:1), EC 2.7.7.41
   CTP + H+ + 1,2-dihexadec-9-enoyl-sn-glycerol 3-phosphate → CDP-1,2-dihexadec-9-enoylglycerol + Diphosphate  (cytosol)
   Genes: SMU89_RS06645 or WP_002268131.1

94. Phosphatidylglycerol synthase (n-C16:1), EC 2.7.8.5
   CDP-1,2-dihexadec-9-enoylglycerol + Glycerol 3-phosphate → CMP + H+ + Phosphatidylglycerophosphate (dihexadec-9-enoyl, n-C16:1)  (cytosol)
   Genes: SMU89_RS07520 or WP_002275573.1

95. phosphatidylglycerol phosphate phosphatase (n-C16:1), EC 3.1.3.27
   H2O + Phosphatidylglycerophosphate (dihexadec-9-enoyl, n-C16:1) → Phosphatidylglycerol (dihexadec-9-enoyl, n-C16:1) + phosphate  (cytosol)
   Genes: SMU89_RS04405

96. diacylglycerol kinase (n-C18:1), EC 2.7.1.107
   1,2-Diacyl-sn-glycerol (dioctadec-11-enoyl, n-C18:1) + ATP → ADP + H+ + 1,2-dioctadec-11-enoyl-sn-glycerol 3-phosphate  (cytosol)
   Genes: SMU89_RS07165 or WP_002275908.1

97. CDP-diacylglycerol synthetase (n-C18:1), EC 2.7.7.41
   CTP + H+ + 1,2-dioctadec-11-enoyl-sn-glycerol 3-phosphate → CDP-1,2-dioctadec-11-enoylglycerol + Diphosphate  (cytosol)
   Genes: WP_002268131.1 or SMU89_RS06645

98. Phosphatidylglycerol synthase (n-C18:1), EC 2.7.8.5
   CDP-1,2-dioctadec-11-enoylglycerol + Glycerol 3-phosphate → CMP + H+ + Phosphatidylglycerophosphate (dioctadec-11-enoyl, n-C18:1)  (cytosol)
   Genes: WP_002275573.1 or SMU89_RS07520

99. phosphatidylglycerol phosphate phosphatase (n-C18:1), EC 3.1.3.27
   H2O + Phosphatidylglycerophosphate (dioctadec-11-enoyl, n-C18:1) → Phosphatidylglycerol (dioctadec-11-enoyl, n-C18:1) + phosphate  (cytosol)
   Genes: SMU89_RS04405

100. Ethanolamine-Phosphate Cytidylyltransferase, EC 2.7.7.14
   (2-Aminoethyl)phosphonate + CTP + H+ → CMP-2-aminoethylphosphonate + Diphosphate  (cytosol)
   Genes: SMU89_RS06705

101. Glycerophosphodiester Phosphodiesterase (Glycerophosphocholine), EC 3.1.4.2, 3.1.4.46
   sn-Glycero-3-phosphocholine + H2O → Choline + Glycerol 3-phosphate + H+  (cytosol)
   Genes: SMU89_RS02750 or SMU89_RS02195 or WP_002275956.1

102. Choline dehydrogenase (NADP)
   Choline + NADP+ ⇌ betaine aldehyde + H+ + NADPH  (cytosol)
   Genes: SMU89_RS06120 or SMU89_RS00870

103. Choline Kinase, EC 2.7.1.32
   ATP + Choline → ADP + choline phosphate(1-) + H+  (cytosol)
   Genes: WP_002265109.1 or SMU89_RS09170

104. glycerol-3-phosphate acyltransferase (C12:0), EC 2.3.1.15
   Dodecanoyl-ACP (n-C12:0ACP) + Glycerol 3-phosphate → 1-acyl-sn-glycerol 3-phosphate(2-) + acyl carrier protein  (cytosol)
   Genes: WP_002268210.1 or (SMU89_RS01040 and SMU89_RS00380)

105. 1-tetradecanoyl-sn-glycerol 3-phosphate O-acyltransferase (n-C12:0), EC 2.3.1.51
   1-acyl-sn-glycerol 3-phosphate(2-) + Dodecanoyl-ACP (n-C12:0ACP) → acyl carrier protein + 1,2-didodecanoyl-sn-glycerol 3-phosphate  (cytosol)
   Genes: SMU89_RS03055 or I6L88_RS06015 [WP_002267103.1]

106. glycerol-3-phosphate acyltransferase (C14:0), EC 2.3.1.15
   Glycerol 3-phosphate + Myristoyl-ACP (n-C14:0ACP) → 1-tetradecanoyl-sn-glycerol 3-phosphate + acyl carrier protein  (cytosol)
   Genes: WP_002268210.1 or (SMU89_RS01040 and SMU89_RS00380)

107. 1-tetradecanoyl-sn-glycerol 3-phosphate O-acyltransferase (n-C14:0), EC 2.3.1.51
   1-tetradecanoyl-sn-glycerol 3-phosphate + Myristoyl-ACP (n-C14:0ACP) → acyl carrier protein + 1,2-ditetradecanoyl-sn-glycerol 3-phosphate  (cytosol)
   Genes: SMU89_RS03055 or I6L88_RS06015 [WP_002267103.1]

108. glycerol-3-phosphate acyltransferase (C14:1), EC 2.3.1.15
   Glycerol 3-phosphate + cis-tetradec-7-enoyl-[acyl-carrier protein] (n-C14:1) → 1-tetradec-7-enoyl-sn-glycerol 3-phosphate + acyl carrier protein  (cytosol)
   Genes: WP_002268210.1 or (SMU89_RS00380 and SMU89_RS01040)

109. 1-tetradec-7-enoyl-sn-glycerol 3-phosphate O-acyltransferase (n-C14:1), EC 2.3.1.51
   1-tetradec-7-enoyl-sn-glycerol 3-phosphate + cis-tetradec-7-enoyl-[acyl-carrier protein] (n-C14:1) → acyl carrier protein + 1,2-ditetradec-7-enoyl-sn-glycerol 3-phosphate  (cytosol)
   Genes: I6L88_RS06015 [WP_002267103.1] or SMU89_RS03055

110. glycerol-3-phosphate acyltransferase (C16:0), EC 2.3.1.15
   Glycerol 3-phosphate + Palmitoyl-ACP (n-C16:0ACP) → 1-hexadecanoyl-sn-glycerol 3-phosphate + acyl carrier protein  (cytosol)
   Genes: WP_002268210.1 or (SMU89_RS01040 and SMU89_RS00380)

111. 1-hexadecanoyl-sn-glycerol 3-phosphate O-acyltransferase (n-C16:0), EC 2.3.1.51
   1-hexadecanoyl-sn-glycerol 3-phosphate + Palmitoyl-ACP (n-C16:0ACP) → acyl carrier protein + 1,2-dihexadecanoyl-sn-glycerol 3-phosphate  (cytosol)
   Genes: I6L88_RS06015 [WP_002267103.1] or SMU89_RS03055

112. glycerol-3-phosphate acyltransferase (C16:1), EC 2.3.1.15
   Glycerol 3-phosphate + cis-hexadec-9-enoyl-[acyl-carrier protein] (n-C16:1) → 1-hexadec-9-enoyl-sn-glycerol 3-phosphate + acyl carrier protein  (cytosol)
   Genes: WP_002268210.1 or (SMU89_RS00380 and SMU89_RS01040)

113. 1-hexadec-7-enoyl-sn-glycerol 3-phosphate O-acyltransferase (n-C16:1), EC 2.3.1.51
   1-hexadec-9-enoyl-sn-glycerol 3-phosphate + cis-hexadec-9-enoyl-[acyl-carrier protein] (n-C16:1) → acyl carrier protein + 1,2-dihexadec-9-enoyl-sn-glycerol 3-phosphate  (cytosol)
   Genes: SMU89_RS03055 or I6L88_RS06015 [WP_002267103.1]

114. glycerol-3-phosphate acyltransferase (C18:0), EC 2.3.1.15
   Glycerol 3-phosphate + Octadecanoyl-ACP (n-C18:0ACP) → 1-octadecanoyl-sn-glycerol 3-phosphate + acyl carrier protein  (cytosol)
   Genes: WP_002268210.1 or (SMU89_RS00380 and SMU89_RS01040)

115. 1-octadecanoyl-sn-glycerol 3-phosphate O-acyltransferase (n-C18:0), EC 2.3.1.51
   1-octadecanoyl-sn-glycerol 3-phosphate + Octadecanoyl-ACP (n-C18:0ACP) → acyl carrier protein + 1,2-dioctadecanoyl-sn-glycerol 3-phosphate  (cytosol)
   Genes: I6L88_RS06015 [WP_002267103.1] or SMU89_RS03055

116. glycerol-3-phosphate acyltransferase (C18:1), EC 2.3.1.15
   Glycerol 3-phosphate + cis-octadec-11-enoyl-[acyl-carrier protein] (n-C18:1) → 1-octadec-11-enoyl-sn-glycerol 3-phosphate + acyl carrier protein  (cytosol)
   Genes: WP_002268210.1 or (SMU89_RS01040 and SMU89_RS00380)

117. 1-octadec-7-enoyl-sn-glycerol 3-phosphate O-acyltransferase (n-C18:1), EC 2.3.1.51
   1-octadec-11-enoyl-sn-glycerol 3-phosphate + cis-octadec-11-enoyl-[acyl-carrier protein] (n-C18:1) → acyl carrier protein + 1,2-dioctadec-11-enoyl-sn-glycerol 3-phosphate  (cytosol)
   Genes: SMU89_RS03055 or I6L88_RS06015 [WP_002267103.1]

118. glycerol-3-phosphate cytidylyltransferase, EC 2.7.7.39
   CTP + Glycerol 3-phosphate + H+ → CDPglycerol + Diphosphate  (cytosol)

119. Glycerol-3-Phosphate Dehydrogenase (NAD), EC 1.1.1.94
   Glycerol 3-phosphate + NAD+ ⇌ Dihydroxyacetone phosphate + H+ + NADH  (cytosol)
   Genes: SMU89_RS02940 or SMU89_RS02940

120. Acyl-CoA:glycerone-phosphate O-acyltransferase
   Acyl coenzyme A + Dihydroxyacetone phosphate ⇌ 1-acylglycerone 3-phosphate(2-) + CoA + H+  (cytosol)
   Genes: SMU89_RS08535 or WP_002265202.1

121. glycerol-3-phosphate dehydrogenase (NADP), EC 1.1.1.94
   Glycerol 3-phosphate + NADP+ → Dihydroxyacetone phosphate + H+ + NADPH  (cytosol)
   Genes: SMU89_RS02940 or SMU89_RS02940

122. glycerol-3-phosphate dehydrogenase (ubiquinone-8), EC 1.1.99.5
   Glycerol 3-phosphate + Ubiquinone-8 → Dihydroxyacetone phosphate + Ubiquinol-8  (cytosol)
   Genes: WP_002275621.1

123. glycerol 3 phosphate dehydrogenase FAD, EC 1.1.5.3
   FAD + Glycerol 3-phosphate → Dihydroxyacetone phosphate + FADH2  (cytosol)
   Genes: WP_002275621.1

124. Glycerophosphodiester phosphodiesterase (Glycerophosphoethanolamine), EC 3.1.4.46
   sn-Glycero-3-phosphoethanolamine + H2O → Ethanolamine + Glycerol 3-phosphate + H+  (cytosol)
   Genes: WP_002275956.1 or SMU89_RS02750 or SMU89_RS02195

125. Glycerophosphodiester phosphodiesterase (Glycerophosphoglycerol), EC 3.1.4.46
   Glycerophosphoglycerol + H2O → Glycerol 3-phosphate + Glycerol + H+  (cytosol)
   Genes: SMU89_RS02750 or SMU89_RS02195 or WP_002275956.1

126. anteisopentadecanoyl-Diacylglycerol kinase, EC 2.7.1.107
   1,2-Dianteisopentadecanoyl-sn-glycerol + ATP → ADP + H+ + 1,2-dianteisopentadecanoyl-sn-glycerol 3-phosphate (12-methyl-tetradecanoyl, anteiso-C15)  (cytosol)
   Genes: SMU89_RS07165 or WP_002275908.1

127. isohexadecanoyl-Diacylglycerol kinase, EC 2.7.1.107
   1,2-Diisohexadecanoyl-sn-glycerol + ATP → ADP + H+ + 1,2-diisohexadecanoyl-sn-glycerol 3-phosphate (14-methyl-pentadecanoyl, iso-C16)  (cytosol)
   Genes: WP_002275908.1 or SMU89_RS07165

128. isopentadecanoyl-Diacylglycerol kinase, EC 2.7.1.107
   1,2-Diisopentadecanoyl-sn-glycerol + ATP → ADP + H+ + 1,2-diisopentadecanoyl-sn-glycerol 3-phosphate (13-methyl-tetradecanoyl, iso-C15)  (cytosol)
   Genes: WP_002275908.1 or SMU89_RS07165

129. isotetradecanoyl-Diacylglycerol kinase, EC 2.7.1.107
   1,2-Diisotetradecanoyl-sn-glycerol + ATP → ADP + H+ + 1,2-diisotetradecanoyl-sn-glycerol 3-phosphate (12-methyl-tridecanoyl, iso-C14)  (cytosol)
   Genes: WP_002275908.1 or SMU89_RS07165

130. Lysolecithin 2,3-acylmutase
   2-Acyl-Sn-Glycero-3-Phosphocholine ⇌ lysophosphatidylcholine  (cytosol)
   Genes: SMU89_RS08370 or WP_002276141.1

131. Phosphoethanolamine Cytidyltransferase, EC 2.7.7.14
   CTP + O-phosphonatoethanaminium(1-) + H+ → CDP-ethanolamine(1-) + Diphosphate  (cytosol)
   Genes: SMU89_RS06705

132. Alkyl Acylglycerol Phosphoethanolamine Transferase
   1-alkyl 2-acylglycerol + CDP-ethanolamine(1-) + H+ → 1-alkyl 2-acylglycerol 3-phosphoethanolamine + CMP + H2O  (cytosol)
   Genes: SMU89_RS03325 or WP_002275965.1

Subsystem: Glycerophospholipid metabolism